AGORA2 Staphylococcus aureus subsp aureus CM05, a genome-scale metabolic model of Staphylococcus aureus subsp aureus CM05: subsystems with one or two reactions

- 1-Hydroxy-2-naphthoate + 2 proton + Nicotinamide adenine dinucleotide - reduced + O2 → 1,2-Naphthalenediol + Carbon dioxide + Water + Nicotinamide adenine dinucleotide in the cytosol. Salicylate hydroxylase (EC 1.14.13.1), encoded by HMPREF1384_RS11475.
- proton + Nicotinamide adenine dinucleotide - reduced + O2 + Salicylic acid, o-Hydroxybenzoic acid → Catechol + Carbon dioxide + Water + Nicotinamide adenine dinucleotide in the cytosol. salicylate,NADH:oxygen oxidoreductase (1-hydroxylating, decarboxylating) (EC 1.14.13.1), encoded by HMPREF1384_RS11475.
Subsystem: Polycyclic aromatic hydrocarbon degradation

- 2-Hydroxymuconate ⇌ 4-Oxalocrotonate in the cytosol. 4-oxalocrotonate tautomerase (EC 5.3.2.6), encoded by HMPREF1384_RS09810.
Subsystem: Benzoate degradation

- 4-nitrophenyl phosphate(2-) + Water → proton + hydrogenphosphate + 4-Hydroxynitrobenzene, p-Nitrophenol in the cytosol. 4-Nitrophenyl phosphate phosphohydrolase (EC 3.1.3.1, 3.1.3.2, 3.1.3.41), encoded by HMPREF1384_RS07710.
- Benzamide + Water → benzoate + Ammonium in the cytosol. Acylamide aminohydrolase (EC 3.5.1.4), encoded by HMPREF1384_RS09500.
Subsystem: Aminobenzoate degradation

- formaldehyde + D-ribulose 5-phosphate(2-) ⇌ D-arabino-6-Phospho-hex-3-ulose in the cytosol. D-arabino-3-Hexulose 6-phosphate formaldehyde-lyase (EC 4.1.2.43), encoded by HMPREF1384_RS10085.
- D-arabino-6-Phospho-hex-3-ulose ⇌ D-Fructose 6-phosphate in the cytosol. 6-phospho-3-hexuloisomerase (EC 5.3.1.27), encoded by HMPREF1384_RS10090.
Subsystem: Methane metabolism

- 4 proton [cytosol] + 0.5 O2 [cytosol] + Ubiquinol-8 [cytosol] → Water [cytosol] + 4 proton [extracellular space] + Ubiquinone-8 [cytosol]. Cytochrome Cbb3 oxidase (Ubiquinol) (EC 1.10.3.10), encoded by 1134842.3.2590_12.peg or 1134842.3.2591_11.peg or 1134842.3.2592_9.peg or 1134842.3.2593_10.peg.
- Water + Diphosphate → proton + 2 hydrogenphosphate in the cytosol. Inorganic Diphosphatase (EC 3.6.1.1), encoded by HMPREF1384_RS06160.
Subsystem: Oxidative phosphorylation

- L-Glutamyl-tRNA(Glu) + proton + Nicotinamide adenine dinucleotide phosphate - reduced → L-Glutamate 1-semialdehyde + Nicotinamide adenine dinucleotide phosphate + tRNA (Glu) in the cytosol. glutamyl-tRNA reductase (EC 1.2.1.70), encoded by HMPREF1384_RS14540.
- ATP + L-glutamate + tRNA (Glu) → AMP + L-Glutamyl-tRNA(Glu) + Diphosphate in the cytosol. Glutamyl-tRNA synthetase (EC 6.1.1.17), encoded by HMPREF1384_RS15225.
Subsystem: tRNA Charging

- Carbon dioxide + Water ⇌ proton + Bicarbonate in the cytosol. Carboxylic Acid Dissociation (EC 4.2.1.1), no gene assigned.
Subsystem: Miscellaneous

- Water + selenomethionine ⇌ 2-Oxobutanoate + Methaneselenol + Ammonium in the cytosol. Cystathionine Gamma-Lyase (EC 4.4.1.1), encoded by 1134842.3.1895.peg.
Subsystem: Selenoamino acid metabolism

- Water + Isochorismate → 2,3-Dihydro-2,3-dihydroxybenzoate + Pyruvate in the cytosol. isochorismatase (EC 3.3.2.1), encoded by HMPREF1384_RS09070.
Subsystem: Biosynthesis of siderophore group nonribosomal peptides

- Nicotinamide adenine dinucleotide - reduced + 2 Nitric oxide + 2 O2 → proton + Nicotinamide adenine dinucleotide + 2 Nitrate in the cytosol. nitric oxide dioxygenase (EC 1.14.12.17), encoded by 1134842.3.1628_88.peg.
- Nicotinamide adenine dinucleotide phosphate - reduced + 2 Nitric oxide + 2 O2 → proton + Nicotinamide adenine dinucleotide phosphate + 2 Nitrate in the cytosol. nitric oxide dioxygenase (EC 1.14.12.17), encoded by 1134842.3.1628_88.peg.
Subsystem: Nitrogen metabolism

- ATP + Lipoate ⇌ lipoyl-AMP(1-) + Diphosphate in the cytosol. RE1944 (EC 2.3.1.65), encoded by HMPREF1384_RS16445 or HMPREF1384_RS17250.
Subsystem: Lipoate metabolism

- 5 proton + 3 Nicotinamide adenine dinucleotide phosphate - reduced + Sulfite → 3 Water + Hydrogen sulfide + 3 Nicotinamide adenine dinucleotide phosphate in the cytosol. sulfite reductase (NADPH2) (EC 1.8.1.2), encoded by 1134842.3.687_15.peg.
- proton + Nicotinamide adenine dinucleotide phosphate - reduced + Oxidized thioredoxin ⇌ Nicotinamide adenine dinucleotide phosphate + Reduced thioredoxin in the cytosol. Thioredoxin reductase (EC 1.8.1.9), encoded by HMPREF1384_RS11145 or HMPREF1384_RS15170 or HMPREF1384_RS13080.
Subsystem: Sulfur metabolism

- Water + Peptide-L-methionine + Oxidized thioredoxin ⇌ Peptide-L-methionine (R)-S-oxide + Reduced thioredoxin in the cytosol. Peptide-methionine thioredoxin-disulfide S-oxidoreductase, encoded by HMPREF1384_RS12875.
Subsystem: Others